iCN718 strain model 470.1869: Pyrimidine metabolism
Organism: Acinetobacter baumannii strain 470.1869
27 reactions and 15 genes.

1. DTMP kinase (DTMPK), EC 2.7.4.12, 2.7.4.13, 2.7.4.9
   ATP C10H12N5O13P3 + DTMP C10H13N2O8P <-> ADP C10H12N5O10P2 + DTDP C10H13N2O11P2  (cytosol)
   Genes: ABAYE0933

2. Nucleoside-diphosphate kinase (ATP:dTDP) (NDPK4), EC 2.7.4.6
   ATP C10H12N5O13P3 + DTDP C10H13N2O11P2 <-> ADP C10H12N5O10P2 + DTTP C10H13N2O14P3  (cytosol)
   Genes: ABAYE3267

3. Cytidylate kinase (CMP) (CYTK1), EC 2.7.4.14, 2.7.4.25
   ATP C10H12N5O13P3 + CMP C9H12N3O8P <-> ADP C10H12N5O10P2 + CDP C9H12N3O11P2  (cytosol)
   Genes: ABAYE2062

4. Nucleoside-diphosphate kinase (ATP:CDP) (NDPK3), EC 2.7.4.6
   ATP C10H12N5O13P3 + CDP C9H12N3O11P2 <-> ADP C10H12N5O10P2 + CTP C9H12N3O14P3  (cytosol)
   Genes: ABAYE3267

5. DCTP deaminase (DCTPD2), EC 3.5.4.13
   CTP C9H12N3O14P3 + H2O + H+ -> Ammonium + UTP C9H11N2O15P3  (cytosol)
   Genes: ABAYE3025

6. CTP synthase (glutamine) (CTPS2), EC 6.3.4.2
   ATP C10H12N5O13P3 + L-Glutamine + H2O + UTP C9H11N2O15P3 -> ADP C10H12N5O10P2 + CTP C9H12N3O14P3 + L-Glutamate + 2 H+ + Phosphate  (cytosol)
   Genes: pyrG [ABAYE1667]

7. Nucleoside triphosphate pyrophosphorylase (utp) (NTPP8), EC 3.6.1.8, 3.6.1.9
   H2O + UTP C9H11N2O15P3 -> H+ + Diphosphate + UMP C9H11N2O9P  (cytosol)
   Genes: ABAYE3179

8. Uracil phosphoribosyltransferase (UPPRT), EC 2.4.2.9
   5-Phospho-alpha-D-ribose 1-diphosphate + Uracil <-> Diphosphate + UMP C9H11N2O9P  (cytosol)
   Genes: ABAYE3047

9. 5'-nucleotidase (UMP) (NTD2), EC 3.1.3.5
   H2O + UMP C9H11N2O9P -> Phosphate + Uridine  (cytosol)
   Genes: ABAYE1047 or ABAYE1886

10. Ribonucleoside-diphosphate reductase (CDP) (RNDR3), EC 1.17.4.1
   CDP C9H12N3O11P2 + Reduced thioredoxin -> DCDP C9H12N3O10P2 + H2O + Oxidized thioredoxin  (cytosol)
   Genes: ABAYE3065 and ABAYE3067

11. Nucleoside-diphosphate kinase (ATP:dCDP) (NDPK7), EC 2.7.4.6
   ATP C10H12N5O13P3 + DCDP C9H12N3O10P2 <-> ADP C10H12N5O10P2 + DCTP C9H12N3O13P3  (cytosol)
   Genes: ABAYE3267

12. DCTP deaminase (DCTPD), EC 3.5.4.13
   DCTP C9H12N3O13P3 + H2O + H+ -> DUTP C9H11N2O14P3 + Ammonium  (cytosol)
   Genes: ABAYE3025

13. Nucleoside-diphosphate kinase (ATP:dUDP) (NDPK6), EC 2.7.4.6
   ATP C10H12N5O13P3 + DUDP C9H11N2O11P2 <-> ADP C10H12N5O10P2 + DUTP C9H11N2O14P3  (cytosol)
   Genes: ABAYE3267

14. DUTP diphosphatase (DUTPDP), EC 3.6.1.-, 3.6.1.23, 3.6.1.9
   DUTP C9H11N2O14P3 + H2O -> DUMP C9H11N2O8P + H+ + Diphosphate  (cytosol)
   Genes: ABAYE3179 or ABAYE2929

15. Uridylate kinase (dUMP) (URIDK2r), EC 2.7.4.13, 2.7.4.4, 2.7.4.9
   ATP C10H12N5O13P3 + DUMP C9H11N2O8P <-> ADP C10H12N5O10P2 + DUDP C9H11N2O11P2  (cytosol)
   Genes: ABAYE0933

16. Cytidylate kinase (dCMP) (CYTK2), EC 2.7.4.13, 2.7.4.14, 2.7.4.25
   ATP C10H12N5O13P3 + DCMP C9H12N3O7P <-> ADP C10H12N5O10P2 + DCDP C9H12N3O10P2  (cytosol)
   Genes: ABAYE2062

17. Thioredoxin reductase (NADPH) (TRDR), EC 1.6.4.5, 1.8.1.9
   H+ + Nicotinamide adenine dinucleotide phosphate - reduced + Oxidized thioredoxin -> Nicotinamide adenine dinucleotide phosphate + Reduced thioredoxin  (cytosol)
   Genes: ABAYE2940 or ABAYE3661

18. Ribonucleoside-diphosphate reductase (UDP) (RNDR4), EC 1.17.4.1
   Reduced thioredoxin + UDP C9H11N2O12P2 -> DUDP C9H11N2O11P2 + H2O + Oxidized thioredoxin  (cytosol)
   Genes: ABAYE3065 and ABAYE3067

19. Deoxyuridine phosphorylase (DURIPP), EC 2.4.2.1, 2.4.2.2, 2.4.2.3
   Deoxyuridine + Phosphate -> 2-Deoxy-D-ribose 1-phosphate + Uracil  (cytosol)

20. Pseudouridylate synthase (PSUDS)
   2 H+ + Alpha-D-Ribose 5-phosphate + Uracil <-> H2O + Pseudouridine 5 phosphate C9H11N2O9P  (cytosol)
   Genes: ABAYE1445

21. Cytosine deaminase (CSND), EC 3.5.4.1
   Cytosine + H2O + H+ <-> Ammonium + Uracil  (cytosol)

22. 5'-nucleotidase (CMP) (NTD4), EC 3.1.3.5, 3.1.3.91
   CMP C9H12N3O8P + H2O -> Cytidine + Phosphate  (cytosol)
   Genes: ABAYE1047 or ABAYE1886

23. Cytidine deaminase (CYTD), EC 3.5.4.5
   Cytidine + H2O + H+ -> Ammonium + Uridine  (cytosol)

24. 5'-nucleotidase (dCMP) (NTD3), EC 3.1.3.5, 3.1.3.89
   DCMP C9H12N3O7P + H2O -> Deoxycytidine + Phosphate  (cytosol)
   Genes: ABAYE1047 or ABAYE1886

25. 5'-nucleotidase (dTMP) (NTD5), EC 3.1.3.35, 3.1.3.5, 3.1.3.89
   DTMP C10H13N2O8P + H2O -> Phosphate + Thymidine C10H14N2O5  (cytosol)
   Genes: ABAYE1047 or ABAYE1886

26. Thymidine phosphorylase (TMDPP), EC 2.4.2.2, 2.4.2.4
   Phosphate + Thymidine C10H14N2O5 -> 2-Deoxy-D-ribose 1-phosphate + Thymine C5H6N2O2  (cytosol)

27. 5-Methylcytosine aminohydrolase (MCSNAH), EC 3.5.4.1
   5-Methylcytosine + H2O + H+ -> Ammonium + Thymine C5H6N2O2  (cytosol)

Genes: pyrG, ABAYE3267, ABAYE3065, ABAYE3067, ABAYE0933, ABAYE2062, ABAYE2940, ABAYE3661, ABAYE3047, ABAYE1445, ABAYE1047, ABAYE1886, ABAYE3025, ABAYE3179, ABAYE2929